Exchange and demand reactions in an organism or community that the file does not name
Subsystem of bin42.mdl (vicru93/Community-scale-metabolic-modelling-in-AD), a genome-scale metabolic model of an organism or community that the file does not name. It holds 49 reactions.

Boundary reactions, extracellular space, both ways: H2; Co2+; Acetate; Cbl; NH3; Fe-enterochlin; CoA; L-Proline; K+; Ala-Ala; Cys-Gly; Phosphate; Vitamin B12r; Tetrathionate; Enterobactin; Sulfite; Vitamin B12; H+; fe3; NADP; Calomide; Folate; BIOT; L-Tryptophan; Cd2+; XAN; Fe2+; Acetaldehyde; Pyruvate; H2O; L-Malate; O2; Chorismate; 2-Oxoglutarate; GSH; GMP; Na+; Pb; L-Tyrosine; CO2; Hg2+; S-Adenosyl-L-methionine; Cu2+; D-Lactate; Methane; tungstate; Formate; Ni2+.
Boundary reactions, cytosol, leaves the system: Biomass.